Methanogenesis in an organism or community that the file does not name
Subsystem of iMR539_curated (GabYvonDurocher/etcGEMs), a genome-scale metabolic model of an organism or community that the file does not name. It holds 14 reactions and 100 genes.

1. Eha/Ehb
   Oxidizedferredoxin [cytosol] + 2 Na+ [extracellular] + H2 [cytosol] ⇌ 2 H+ [cytosol] + Reducedferredoxin [cytosol] + 2 Na+ [cytosol]
   Genes: (MMP1448 and MMP1449 and MMP1450 and MMP1451 and MMP1452 and MMP1453 and MMP1454 and MMP1455 and MMP1456 and MMP1457 and MMP1458 and MMP1459 and MMP1460 and MMP1461 and MMP1462 and MMP1463 and MMP1464 and MMP1465 and MMP1466 and MMP1467) or (MMP1621 and MMP1622 and MMP1623 and MMP1624 and MMP1625 and MMP1626 and MMP1627 and MMP1628 and MMP1629 and MMP1073 and MMP1074 and MMP1469 and MMP0400 and MMP1153)

2. Formylmethanofuran:(NAD) oxidoreductase (rxn11938[c0]), EC 1.2.99.5
   H2O + Oxidizedferredoxin + Formylmethanofuran ⇌ H+ + CO2 + Reducedferredoxin + Methanofuran  (cytosol)
   Genes: (MMP1244 and MMP1245 and MMP1246 and MMP1247 and MMP1248 and (MMP1249 or MMP0070)) or (MMP0508 and MMP0509 and MMP0510 and (MMP0511 or MMP0512))

3. Formylmethanofuran:5,6,7,8-tetrahydromethanopterin (rxn02431[c0]), EC 2.3.1.101
   Methanofuran + 5-Formyl-H4MPT ⇌ H+ + H4MPT + Formylmethanofuran  (cytosol)
   Genes: MMP1609

4. 5-Methyl-5,6,7,8-tetrahydromethanopterin:2-mercaptoethanesulfonate (rxn03020[c0]), EC 2.1.1.86
   5-Methyl-H4MPT [cytosol] + CoM [cytosol] + 2 Na+ [cytosol] ⇌ Methyl CoM [cytosol] + H4MPT [cytosol] + 2 Na+ [extracellular]
   Genes: MMP1560 and MMP1561 and MMP1562 and MMP1563 and MMP1564 and MMP1565 and MMP1566 and MMP1567

5. 2-(Methylthio)ethanesulfonate:N-(7-thioheptanoyl)-3-O- (rxn03127[c0]), EC 2.8.4.1
   Methyl CoM + HTP ⇌ CoM-S-S-CoB + Methane  (cytosol)
   Genes: MMP1555 and MMP1556 and MMP1557 and MMP1558 and MMP1559

6. HdrABC
   Oxidizedferredoxin + CoM-S-S-CoB + 2 H2 ⇌ 2 H+ + Reducedferredoxin + CoM + HTP  (cytosol)
   Genes: ((MMP0825 and MMP0821 and MMP0822 and MMP0823 and MMP0824) or (MMP1697 and MMP1692 and MMP1693 and MMP1694 and MMP1695 and MMP1696)) and ((MMP1053 and MMP1054) or (MMP1155 and MMP1154))

7. Formate-utilizing heterodisulfide reductase (Hdr_formate)
   2 Formate + Oxidizedferredoxin + CoM-S-S-CoB ⇌ 2 CO2 + Reducedferredoxin + CoM + HTP  (cytosol)
   Genes: (MMP0825 or MMP1697) and ((MMP1053 and MMP1054) or (MMP1155 and MMP1154)) and ((MMP0138 and MMP0139) or (MMP1297 and MMP1298)) and (MMP1696 or MMP0821)

8. ATP synthase:Sodium utilizing (ATPS), EC 3.6.1.15, 3.6.1.3, 3.6.1.5
   H+ [cytosol] + Phosphate [cytosol] + ADP [cytosol] + 4 Na+ [extracellular] ⇌ H2O [cytosol] + ATP [cytosol] + 4 Na+ [cytosol]
   Genes: MMP1038 and MMP1039 and MMP1040 and MMP1041 and MMP1042 and MMP1043 and MMP1044 and MMP1045 and MMP1046

9. Hydrogen:(acceptor) oxidoreductase (rxn06299[c0]), EC 1.12.98.1
   H2 + Coenzyme F420 ⇌ Reduced coenzyme F420  (cytosol)
   Genes: (MMP1382 and MMP1383 and MMP1384 and MMP1385) or (MMP0817 and MMP0818 and MMP0819 and MMP0820)

10. 5,10-Methylenetetrahydromethanopterin:coenzyme-F420 oxidoreductase (rxn03085[c0]), EC 1.5.99.11
   Reduced coenzyme F420 + 5,10-Methylenetetrahydromethanopterin ⇌ 5-Methyl-H4MPT + Coenzyme F420  (cytosol)
   Genes: MMP0058

11. 5,10-Methylenetetrahydromethanopterin:coenzyme-F420 oxidoreductase (rxn03079[c0]), EC 1.5.99.9
   H+ + Coenzyme F420 + 5,10-Methylenetetrahydromethanopterin ⇌ Reduced coenzyme F420 + 5,10-Methenyltetrahydromethanopterin  (cytosol)
   Genes: MMP0372

12. Formate dehydrogenase (Fdh)
   H+ + Formate + Coenzyme F420 ⇌ CO2 + Reduced coenzyme F420  (cytosol)
   Genes: (MMP0138 and MMP0139) or (MMP1297 and MMP1298)

13. 5,10-Methenyltetrahydromethanopterin 10-hydrolase (decyclizing) (rxn02480[c0]), EC 3.5.4.27
   H2O + 5,10-Methenyltetrahydromethanopterin ⇌ H+ + 5-Formyl-H4MPT  (cytosol)
   Genes: MMP1191

14. Hydrogen:5,10-methenyltetrahydromethanopterin oxidoreductase (rxn06696[c0]), EC 1.12.98.2
   H2 + 5,10-Methenyltetrahydromethanopterin ⇌ H+ + 5,10-Methylenetetrahydromethanopterin  (cytosol)
   Genes: MMP0127